# Cardiolipin Biosynthesis CL(8:0/i-13:0/14:0/a-21:0) (SMP0432394)

Organism: Mus musculus
Category: Metabolite Pathway / Metabolic

## Description
Cardiolipin (CL) is an important component of the inner mitochondrial membrane where it constitutes about 20% of the total lipid composition. It is essential for the optimal function of numerous enzymes that are involved in mitochondrial energy metabolism (Wikipedia). Cardiolipin biosynthesis occurs mainly in the mitochondria, but there also exists an alternative synthesis route for CDP-diacylglycerol that takes place in the endoplasmic reticulum. This second route may supplement this pathway. All membrane-localized enzymes are coloured dark green in the image. First, dihydroxyacetone phosphate (or glycerone phosphate) from glycolysis is used by the cytosolic enzyme glycerol-3-phosphate dehydrogenase [NAD(+)] to synthesize sn-glycerol 3-phosphate. Second, the mitochondrial outer membrane enzyme glycerol-3-phosphate acyltransferase esterifies an acyl-group to the sn-1 position of sn-glycerol 3-phosphate to form 1-acyl-sn-glycerol 3-phosphate (lysophosphatidic acid or LPA). Third, the enzyme 1-acyl-sn-glycerol-3-phosphate acyltransferase converts LPA into phosphatidic acid (PA or 1,2-diacyl-sn-glycerol 3-phosphate) by esterifying an acyl-group to the sn-2 position of the glycerol backbone. PA is then transferred to the inner mitochondrial membrane to continue cardiolipin synthesis. Fourth, magnesium-dependent phosphatidate cytidylyltransferase catalyzes the conversion of PA into CDP-diacylglycerol. Fifth, CDP-diacylglycerol--glycerol-3-phosphate 3-phosphatidyltransferase synthesizes phosphatidylglycerophosphate (PGP). Sixth, phosphatidylglycerophosphatase and protein-tyrosine phosphatase dephosphorylates PGP to form phosphatidylglycerol (PG). Last, cardiolipin synthase catalyzes the synthesis of cardiolipin by transferring a phosphatidyl group from a second CDP-diacylglycerol to PG. It requires a divalent metal cation cofactor.

## References
PMID 3027100, PMID 3755721, PMID 3015943, PMID 1721057, PMID 16682971, PMID 16141072